Galactose metabolism in Staphylococcus aureus M1229
Subsystem of AGORA2 Staphylococcus aureus M1229, a genome-scale metabolic model of Staphylococcus aureus M1229, version 2.01. It holds 9 reactions and 6 genes.

- H2O + Lactose 6-phosphate <-> 6-Phospho-D-galactose + D-glucose in the cytosol. 6-phospho-beta-galactosidase (EC 3.2.1.85), no gene assigned.
- H2O + Lactose 6-phosphate <-> 6-Phospho-D-galactose + beta D-glucose in the cytosol. 6-phospho-beta-galactosidase (EC 3.2.1.85), encoded by U7A_RS10475.
- 6-Phospho-D-galactose <-> D-Tagatose 6-phosphate in the cytosol. galactose-6-phosphate isomerase (EC 5.3.1.26), no gene assigned.
- Galactitol 1-phosphate + NAD+ <-> H+ + NADH + D-Tagatose 6-phosphate in the cytosol. Galactitol-1-phosphate dehydrogenase (EC 1.1.1.251), encoded by U7A_RS14195.
- ATP + D-Galactose -> ADP + D-galactopyranose 1-phosphate + H+ in the cytosol. Galactokinase (EC 2.7.1.6), no gene assigned.
- D-galactopyranose 1-phosphate + UDPglucose <-> D-Glucose 1-phosphate + UDP-D-galactose(2-) in the cytosol. UDPglucose-Hexose-1-Phosphate Uridylyltransferase (EC 2.7.7.12), no gene assigned.
- D-Glucose 1-phosphate + H+ + UTP <-> Diphosphate + UDPglucose in the cytosol. UTP-Glucose-1-Phosphate Uridylyltransferase (EC 2.7.7.9), encoded by U7A_RS11970.
- UDPglucose <-> UDP-D-galactose(2-) in the cytosol. UDPglucose 4-Epimerase (EC 5.1.3.2), encoded by U7A_RS13605 or U7A_RS13780.
- D-Tagatose 1,6-biphosphate <-> Dihydroxyacetone phosphate + Glyceraldehyde 3-phosphate in the cytosol. Tagatose-bisphosphate aldolase (EC 4.1.2.40), encoded by U7A_RS10490.

Genes: U7A_RS10475, U7A_RS11970, U7A_RS14195, U7A_RS10490, U7A_RS13605, U7A_RS13780